Lreu_LR2 (Lactobacillus_reuteri_MM41A_GEM), a genome-scale metabolic model of Limosilactobacillus reuteri: subsystems with one or two reactions
The model file names no subsystems; reactions are grouped by the subsystem or pathway that their identifiers have in BiGG, VMH, KEGG or MetaCyc, so a group may be only a fragment of its pathway.

Transport of unknown mechanism
- 4-Aminobenzoate [cytosol] ⇌ 4-Aminobenzoate [extracellular space]. 4 Aminobenzoate mitochondrial transport via diffusion, no gene assigned.

Valine, leucine, and isoleucine metabolism
- 2-Oxobutanoate + H+ + Pyruvate → (S)-2-Aceto-2-hydroxybutanoate + CO2 in the cytosol. 2-aceto-2-hydroxybutanoate synthase (EC 2.2.1.6), encoded by (b3670_missing and DKZ28_06240) or (b0077_missing and b0078_missing).
- H+ + 2 Pyruvate → (S)-2-Acetolactate + CO2 in the cytosol. Acetolactate synthase (EC 2.2.1.6), encoded by (LLMG_RS06470_missing or LLMG_RS06480_missing or LLMG_RS06485_missing or DKZ28_06240) or ((b0077_missing and b0078_missing) or (b3670_missing and DKZ28_06240)).

Carbohydrate Metabolism
- (S)-2-Acetolactate + H+ → R Acetoin + CO2 in the cytosol. Acetolactate decarboxylase (EC 4.1.1.5), encoded by LLMG_RS07390_missing or DKZ28_06245.
- ATP + Undecaprenol → ADP + H+ + Undecaprenyl phosphate in the cytosol. undecaprenol kinase, encoded by DKZ28_07000.

Riboflavin metabolism
- FMN + H2O → Phosphate + Riboflavin in the cytosol. Acid phosphatase (FMN) (EC 3.1.3.102, 3.1.3.2), encoded by b0446_missing or b3812_missing or DKZ28_11265.

Nucleotides and nucleic acids
- ATP + Deoxycytidine ⇌ ADP + DCMP + H+ in the cytosol. Deoxycytidine kinase (EC 2.7.1.145, 2.7.1.213, 2.7.1.74), encoded by DKZ28_02435.
- ATP + Deoxyinosine → ADP + DIMP in the cytosol. Deoxyinosine kinase, encoded by DKZ28_06015 or DKZ28_08770.

Vitamins and Cofactor Biosynthesis
- adenosyl-cobyric acid + 1-Aminopropan-2-ol + ATP ⇌ Adenosyl cobinamide + ADP + H+ + Phosphate in the cytosol. Adenosylcobinamide-phosphate synthase (EC 6.3.1.10), encoded by DKZ28_02845.
- D-4'-Phosphopantothenate + CTP + L-Cysteine → N-((R)-4-Phosphopantothenoyl)-L-cysteine + CDP + H+ + Phosphate in the cytosol. Phosphopantothenate-cysteine ligase (EC 6.3.2.5), encoded by DKZ28_04615.

Thiamine metabolism
- 5-amino-1-(5-phospho-D-ribosyl)imidazole + H2O → 4-Amino-5-hydroxymethyl-2-methylpyrimidine + Glycolaldehyde + 0.5 O2 + Phosphate in the cytosol. 4 amino 5 hydroxymethyl 2 methylpyrimidine synthetase, encoded by lp_3492_missing or lp_1072_missing or DKZ28_10560.
- ATP + Thiamin → AMP + H+ + Thiamine diphosphate in the cytosol. Thiamine diphosphokinase (EC 2.7.6.2), encoded by DKZ28_04575.

IMP Biosynthesis
- 5-amino-1-(5-phospho-D-ribosyl)imidazole + CO2 → 5-amino-1-(5-phospho-D-ribosyl)imidazole-4-carboxylate + H+ in the cytosol. Phosphoribosylaminoimidazole carboxylase (EC 4.1.1.21), encoded by (DKZ28_06255 and DKZ28_06250) or (DKZ28_01230 and DKZ28_06250).

1 2 Propanediol Catabolism
- NAD+ + 1-Propanol ⇌ H+ + NADH + Propanal in the cytosol. alcohol dehydrogenase (propanol) (EC 1.1.1.1, 1.1.1.2, 1.1.1.202), encoded by DKZ28_05640 or DKZ28_02905.

Peptidoglycan biosynthesis
- N-Acetyl-D-muramoyl-L-alanine + H2O → N-Acetyl-D-muramoate + L-Alanine in the cytosol. N-acetylmuramoyl-L-alanine amidase (EC 3.5.1.28), encoded by DKZ28_11360 or DKZ28_01430.

Coenzymes and prosthetic groups
- 2-Demethylmenaquinone 7 + S-Adenosyl-L-methionine + NADPH → S-Adenosyl-L-homocysteine + Menaquinol 7 + NADP+ in the cytosol. S-adenosylmethione:2-demthylmenaquinone methyltransferase (menaquinone 7), encoded by DKZ28_11830.

ATP-driven transport
- L-Arginine [extracellular space] + ATP [cytosol] + H2O [cytosol] → ADP [cytosol] + L-Arginine [cytosol] + H+ [cytosol] + Phosphate [cytosol]. L-arginine transport via ABC system (EC 3.6.3.21), encoded by DKZ28_06950 or DKZ28_06945.

Biomass and maintenance functions
- ATP + H2O → ADP + H+ + Phosphate in the cytosol. ATP maintenance requirement (EC 3.6.1.15, 3.6.1.3, 3.6.1.5, 3.6.1.8, 3.6.3.1, 3.6.3.10, 3.6.3.11, 3.6.3.12, 3.6.3.14, 3.6.3.15, 3.6.3.16, 3.6.3.17, 3.6.3.18, 3.6.3.19, 3.6.3.2, 3.6.3.20, 3.6.3.21, 3.6.3.22, 3.6.3.23, 3.6.3.24, 3.6.3.25, 3.6.3.26, 3.6.3.27, 3.6.3.28, 3.6.3.29, 3.6.3.3, 3.6.3.30, 3.6.3.31, 3.6.3.32, 3.6.3.33, 3.6.3.34, 3.6.3.35, 3.6.3.36, 3.6.3.37, 3.6.3.38, 3.6.3.39, 3.6.3.4, 3.6.3.40, 3.6.3.41, 3.6.3.42, 3.6.3.43, 3.6.3.44, 3.6.3.46, 3.6.3.47, 3.6.3.48, 3.6.3.49, 3.6.3.5, 3.6.3.50, 3.6.3.51, 3.6.3.52, 3.6.3.53, 3.6.3.54, 3.6.3.6, 3.6.3.7, 3.6.3.8, 3.6.3.9, 3.6.4.1, 3.6.4.10, 3.6.4.11, 3.6.4.12, 3.6.4.13, 3.6.4.2, 3.6.4.3, 3.6.4.4, 3.6.4.5, 3.6.4.6, 3.6.4.7, 3.6.4.8, 3.6.4.9), encoded by b0650_missing or DKZ28_04585.

Transport, Inner Membrane
- Cellobiose [extracellular space] + Phosphoenolpyruvate [cytosol] → 6-Phospho-beta-D-glucosyl-(1,4)-D-glucose [cytosol] + Pyruvate [cytosol]. Cellobiose transport via PEPPyr PTS, encoded by (((DKZ28_09400 and LLMG_RS02230_missing and LLMG_RS02225_missing and LLMG_RS02240_missing and DKZ28_07340) or (DKZ28_09400 and DKZ28_07340)) or ((DKZ28_09395 and b2715_missing and b2415_missing) or (b1737_missing and b1738_missing and b1736_missing and DKZ28_09395 and b2415_missing))) or ((((lp_3008_missing and lp_3009_missing and lp_3010_missing) or (lp_2780_missing and lp_2781_missing)) and DKZ28_09400 and DKZ28_07340) or (DKZ28_09400 and DKZ28_07340)).

Benzoate degradation
- 4-Carboxymuconolactone → 5-Oxo-4,5-dihydrofuran-2-acetate + CO2 + H+ in the cytosol. 4 carboxymuconolactone decarboxylase (EC 4.1.1.44), encoded by LLMG_RS11185_missing or DKZ28_10180.

Membrane bioenergetics
- 2 H+ [cytosol] + Menaquinol 7 [cytosol] + 0.5 O2 [cytosol] → H2O [cytosol] + 2 H+ [extracellular space] + Menaquinone 7 [cytosol]. Menaquinol oxidase  71 protons, encoded by DKZ28_03640 and DKZ28_03635 and DKZ28_03630 and DKZ28_03645. Closed in the default model.
- H+ + Menaquinone 7 + NADH → Menaquinol 7 + NAD+ in the cytosol. NADH dehydrogenase  Menaquinone 7  no proton, encoded by (DKZ28_03650 or LLMG_RS08715_missing) or (DKZ28_03650 or lp_1069_missing). Closed in the default model.

Folate biosynthesis
- Dihydroneopterin [default] → 2 Amino 4 hydroxy 6 hydroxymethyl 7 8 dihydropteridine [cytosol] + Glycolaldehyde [cytosol]. dihydroneopterin aldolase, encoded by DKZ28_08015.

Amino acids and related molecules
- N Formyl L methionine + H2O → Formate + L-Methionine in the cytosol. Formylmethionine deformylase (EC 3.5.1.31), encoded by DKZ28_02480 or DKZ28_01885.
- H2O + S-Ribosyl-L-homocysteine → L-Homocysteine + D-Ribose in the cytosol. ribosylhomocysteinase (EC 4.4.1.21), encoded by DKZ28_09780.

Cholesterol metabolism
- Farnesyl diphosphate + Isopentenyl diphosphate → Geranylgeranyl diphosphate + Diphosphate in the cytosol. farnesyltranstransferase (EC 2.5.1.29), encoded by DKZ28_04650 or DKZ28_11770.
- CoA + H+ + Hydroxymethylglutaryl CoA ⇌ Acetoacetyl-CoA + Acetyl-CoA + H2O in the cytosol. Hydroxymethylglutaryl CoA synthase (EC 2.3.3.10), encoded by DKZ28_05215.

Teichoic acid biosynthesis
- CTP + Glycerol 3-phosphate + H+ → CDPglycerol + Diphosphate in the cytosol. glycerol-3-phosphate cytidylyltransferase (EC 2.7.7.39), encoded by DKZ28_08110.
- all-trans-Hexaprenyl diphosphate + Isopentenyl diphosphate → All-trans-Heptaprenyl diphosphate + Diphosphate in the cytosol. trans-hexaprenyltranstransferase (EC 2.5.1.-), encoded by DKZ28_11770.

Galactose metabolism
- Alpha-D-Galactose 1-phosphate + H+ + UTP ⇌ Diphosphate + UDPgalactose in the cytosol. Galactose 1 phosphate uridylyltransferase (EC 2.7.7.10, 2.7.7.64), encoded by DKZ28_06600.
- H2O [cytosol] + Raffinose [default] → D-Galactose [cytosol] + Sucrose [default]. Raffinose galactohydrolase (EC 3.2.1, 3.2.1.22), encoded by DKZ28_00915.

Lipopolysaccharide Biosynthesis / Recycling
- Glucosyl-inner core oligosaccharide lipid A + UDPglucose → Galactosyl-glucosyl-inner core oligosaccharide lipid A + H+ + UDP in the cytosol. Galactosyltransferase I (LPS core synthesis), encoded by DKZ28_01600.
- Glucosyl-O-acetyl-rhamanosyl-N-acetylglucosamyl-undecaprenyl diphosphate + UDP-D-galacto-1,4-furanose → Galactofuranosyl-glucosyl-O-acetyl-rhamanosyl-N-acetylglucosamyl-undecaprenyl diphosphate + H+ + UDP in the cytosol. Galactofuranosyltransferase (LPS O16 antigen biosynthesis), encoded by DKZ28_01605.

Glutamate metabolism
- ATP + L-Glutamate + Ammonium → ADP + L-Glutamine + H+ + Phosphate in the cytosol. Glutamine synthetase (EC 6.3.1.2), encoded by DKZ28_02370.
- L-Glutamine + H2O → L-Glutamate + Ammonium in the cytosol. Glutaminase (EC 1.4.1.13, 1.4.7.1, 3.5.1.2, 3.5.1.38, 4.3.3.6, 6.3.4.2, 6.3.5.2, 6.3.5.4, 6.3.5.5), encoded by b0485_missing or DKZ28_11195.

Putative Transporters
- 4-Aminobutanoate [cytosol] + L-Glutamate [default] ⇌ 4-Aminobutanoate [extracellular space] + L-Glutamate [cytosol]. 4-aminobutyrate/glutamate antiport, encoded by LLMG_RS05965_missing.

Glyoxylate Metabolism
- ATP + (R)-Glycerate → 3-Phospho-D-glycerate + ADP + H+ in the cytosol. glycerate kinase (EC 2.7.1.31), encoded by DKZ28_01845.

Histidine metabolism
- H+ + L-Histidine → CO2 + Histamine in the cytosol. histidine decarboxylase (EC 4.1.1.22, 4.1.1.28), encoded by DKZ28_03990.
- ATP + Alpha-D-Ribose 5-phosphate ⇌ AMP + H+ + 5-Phospho-alpha-D-ribose 1-diphosphate in the cytosol. Phosphoribosylpyrophosphate synthetase (EC 2.7.6.1), encoded by (DKZ28_06840 or LLMG_RS10225_missing) or (DKZ28_06840 or DKZ28_01785).

Starch and sucrose metabolism
- H2O + Maltose → 2 D-Glucose in the cytosol. alpha-glucosidase (EC 3.2.1.20), encoded by DKZ28_10910.
- Maltose + Phosphate ⇌ Beta D Glucose 1 phosphate + D-Glucose in the cytosol. Maltose phosphorylase (EC 2.4.1.8), encoded by ((DKZ28_06360 or LLMG_RS02310_missing) or (DKZ28_06360 or lp_0028_missing or lp_1730_missing or lp_3530_missing)) or (DKZ28_06360 or DKZ28_08825).

Nicotinate and nicotinamide metabolism
- H+ + Nicotinate + 5-Phospho-alpha-D-ribose 1-diphosphate → Nicotinate D-ribonucleotide + Diphosphate in the cytosol. NAPRTase (rev) (EC 2.4.2.11), encoded by DKZ28_07650 or DKZ28_03045.

Aromatic Compounds Degradation, Nicotinic acid pathway
- H2O + Maleamate → Maleate + Ammonium in the cytosol. Pyrazinamidase (EC 3.5.1.107), encoded by DKZ28_07655.

Fructose and mannose metabolism
- NAD+ [cytosol] + D-Sorbitol [default] → D-Fructose [cytosol] + H+ [cytosol] + NADH [cytosol]. D sorbitol dehydrogenase (EC 1.1.1.14, 1.1.1.15), encoded by DKZ28_07475.

PEP-dependent transporter
- Phosphoenolpyruvate [cytosol] + D-Sorbitol [extracellular space] → Pyruvate [cytosol] + D-Sorbitol 6-phosphate [cytosol]. D-sorbitol transport via PEP:Pyr PTS, encoded by ((lp_3652_missing and lp_3653_missing and lp_3654_missing) or (lp_3618_missing and lp_3619_missing and lp_3620_missing)) and DKZ28_09400 and DKZ28_07340.

Selenoamino acid metabolism
- Reduced dithiothreitol + L-Selenocysteine → L-Alanine + Oxidized dithiothreitol + H+ + Selenide in the cytosol. selenocysteine lyase, encoded by DKZ28_11135 or DKZ28_01755 or DKZ28_00825.

Transport, Outer Membrane Porin
- Sucrose [extracellular space] ⇌ Sucrose [default]. Sucrose transport via permease, encoded by DKZ28_05880.

Tryptophan metabolism
- 2-Oxoglutarate + L-Tryptophan ⇌ L-Glutamate + Indolepyruvate in the cytosol. Tryptophan transaminase (EC 2.6.1.27), encoded by DKZ28_10070 or (DKZ28_10365 or lp_2684_missing).

Polyprenyl Metabolism
- all-trans-Decaprenyl diphosphate + Isopentenyl diphosphate → Diphosphate + Undecaprenyl diphosphate in the cytosol. undecaprenyl-diphosphate synthase, encoded by DKZ28_08115.